Terpenoid backbone biosynthesis in Bacillus cereus ATCC 4342
Subsystem of AGORA2 Bacillus cereus ATCC 4342, a genome-scale metabolic model of Bacillus cereus ATCC 4342, version 2.01. It holds 18 reactions and 21 genes.

- Glyceraldehyde 3-phosphate + proton + Pyruvate => Carbon dioxide + 1-deoxy-D-xylulose 5-phosphate in the cytosol. 1-deoxy-D-xylulose 5-phosphate synthase (EC 4.1.3.37), encoded by 526977.3.3930.peg.
- 1-deoxy-D-xylulose 5-phosphate + proton + Nicotinamide adenine dinucleotide phosphate - reduced <=> 2-C-methyl-D-erythritol 4-phosphate + Nicotinamide adenine dinucleotide phosphate in the cytosol. 1-deoxy-D-xylulose reductoisomerase, reversible (EC 1.1.1.267), encoded by (BF35_RS22125 or BF35_RS24430) or (WP_000790362.1 or WP_000241804.1).
- 2-C-methyl-D-erythritol 4-phosphate + CTP + proton => 4-(cytidine 5-diphospho)-2-C-methyl-D-erythritol + Diphosphate in the cytosol. 2-C-methyl-D-erythritol 4-phosphate cytidylyltransferase (EC 2.7.7.60), encoded by WP_000288291.1 or BF35_RS13175.
- 4-(cytidine 5-diphospho)-2-C-methyl-D-erythritol + ATP => 2-phospho-4-(cytidine 5-diphospho)-2-C-methyl-D-erythritol + ADP + proton in the cytosol. 4-(cytidine 5-diphospho)-2-C-methyl-D-erythritol kinase (EC 2.7.1.148), encoded by BF35_RS13460.
- 2-phospho-4-(cytidine 5-diphospho)-2-C-methyl-D-erythritol => 2-C-methyl-D-erythritol 2,4-cyclodiphosphate + CMP in the cytosol. 2-C-methyl-D-erythritol 2,4-cyclodiphosphate synthase (EC 4.6.1.12), encoded by WP_000488386.1 or BF35_RS13170.
- 2-C-methyl-D-erythritol 2,4-cyclodiphosphate + Nicotinamide adenine dinucleotide - reduced => 1-hydroxy-2-methyl-2-(E)-butenyl 4-diphosphate + Water + Nicotinamide adenine dinucleotide in the cytosol. 2C-methyl-D-erythritol 2,4 cyclodiphosphate dehydratase (EC 1.17.7.1), encoded by BF35_RS19620.
- 1-hydroxy-2-methyl-2-(E)-butenyl 4-diphosphate + proton + Nicotinamide adenine dinucleotide - reduced => Dimethylallyl diphosphate + Water + Nicotinamide adenine dinucleotide in the cytosol. 1-hydroxy-2-methyl-2-(E)-butenyl 4-diphosphate reductase (dmpp) (EC 1.17.1.2), encoded by WP_000706669.1 or BF35_RS19575.
- 1-hydroxy-2-methyl-2-(E)-butenyl 4-diphosphate + proton + Nicotinamide adenine dinucleotide phosphate - reduced <=> Dimethylallyl diphosphate + Water + Nicotinamide adenine dinucleotide phosphate in the cytosol. 4-hydroxy-3-methylbut-2-enyl diphosphate reductase (NADP), reversible (EC 1.17.1.2), encoded by WP_000706669.1 or BF35_RS19575.
- Dimethylallyl diphosphate + Leachianone G <=> Diphosphate + Sophoraflavanone G in the cytosol. dimethylallyl-diphosphate:leachianone-G 2-dimethylallyltransferase, encoded by BF35_RS22660.
- Dimethylallyl diphosphate + Naringenin <=> Flavaprenin + Diphosphate in the cytosol. dimethylallyl-diphosphate:naringenin 8-dimethylallyltransferase, encoded by BF35_RS16680 or BF35_RS25325 or WP_000536378.1.
- 1-hydroxy-2-methyl-2-(E)-butenyl 4-diphosphate + proton + Nicotinamide adenine dinucleotide - reduced => Water + Isopentenyl diphosphate + Nicotinamide adenine dinucleotide in the cytosol. 1-hydroxy-2-methyl-2-(E)-butenyl 4-diphosphate reductase (ipdp) (EC 1.17.1.2), encoded by BF35_RS19575 or WP_000706669.1.
- 2-trans,6-trans,10-trans-geranylgeranyl diphosphate(3-) + Isopentenyl diphosphate => all-trans-Pentaprenyl diphosphate + Diphosphate in the cytosol. geranylgeranyltranstransferase (EC 2.5.1.81), encoded by (BF35_RS06090 or WP_000776081.1) or BF35_RS06100.
- Isopentenyl diphosphate + all-trans-Pentaprenyl diphosphate => all-trans-Hexaprenyl diphosphate + Diphosphate in the cytosol. trans-pentaprenyltranstransferase (EC 2.5.1.90), encoded by (BF35_RS06090 or WP_000776081.1) or BF35_RS06100.
- all-trans-Hexaprenyl diphosphate + Isopentenyl diphosphate => all-trans-Heptaprenyl diphosphate + Diphosphate in the cytosol. trans-hexaprenyltranstransferase (EC 2.5.1.30), encoded by (WP_000776081.1 or BF35_RS06090) and BF35_RS06100.
- all-trans-Heptaprenyl diphosphate + Isopentenyl diphosphate => all-trans-Octaprenyl diphosphate + Diphosphate in the cytosol. all-trans-Heptaprenyltransferase (EC 2.5.1.90), no gene assigned.
- Farnesyl diphosphate + 4 Isopentenyl diphosphate => all-trans-Heptaprenyl diphosphate + 4 Diphosphate in the cytosol. prenyl transferase (EC 2.5.1.30), no gene assigned.
- 1-hydroxy-2-methyl-2-(E)-butenyl 4-diphosphate + proton + Nicotinamide adenine dinucleotide phosphate - reduced => Water + Isopentenyl diphosphate + Nicotinamide adenine dinucleotide phosphate in the cytosol. isopentenyl-diphosphateNAD(P)+ oxidoreductase (EC 1.17.1.2), encoded by WP_000706669.1 or BF35_RS19575.
- Water + O2 + Prenyl-L-cysteine => L-cysteine + Hydrogen peroxide + Prenal in the cytosol. S-prenyl-L-cysteine:oxygen oxidoreductase, encoded by WP_001291880.1.